One subsystem of KBase model GCF_000027165.1, a genome-scale metabolic model of Streptococcus mitis B6: 12 reactions and 2 genes.
The model file names no subsystems; reactions are grouped by the subsystem or pathway that their identifiers have in BiGG, VMH, KEGG or MetaCyc, so a group may be only a fragment of its pathway.

1. L-Tyrosine:2-oxoglutarate aminotransferase, EC 2.6.1.1, 2.6.1.5, 2.6.1.57
   2-Oxoglutarate + L-Tyrosine <=> L-Glutamate + p-hydroxyphenylpyruvate  (cytosol)
   Genes: smi_1527 or smi_0051

2. (1R,6R)-6-hydroxy-2-succinylcyclohexa-2,4-diene-1-carboxylate hydrolyase (2-succinylbenzoate-forming), EC 4.2.1.113
   SHCHC => H2O + Succinylbenzoate  (cytosol)

3. O-Succinylbenzoate:CoA ligase (AMP-forming), EC 6.2.1.26
   ATP + CoA + Succinylbenzoate => PPi + AMP + H+ + Succinylbenzoyl-CoA  (cytosol)

4. O-Succinylbenzoyl-CoA 1,4-dihydroxy-2-naphthoate-lyase, EC 4.1.3.36
   Succinylbenzoyl-CoA => CoA + 1-4-Dihydroxy-2-naphthoate  (cytosol)

5. S-adenosyl-L-methionine:3-(all-trans-octaprenyl)benzene-1,2-diol 2-O-methyltransferase, EC 2.1.1.222
   S-Adenosyl-L-methionine + 2-Octaprenyl-6-hydroxyphenol => S-Adenosyl-homocysteine + H+ + 2-Octaprenyl-6-methoxyphenol  (cytosol)

6. Chorismate hydroxymutase, EC 5.4.4.2, 5.4.99.6
   Chorismate => Isochorismate  (cytosol)

7. rxn03397_c0, EC 2.1.1.201
   S-Adenosyl-L-methionine + 2-Octaprenyl-6-methoxy-1,4-benzoquinone => S-Adenosyl-homocysteine + H+ + 2-Octaprenyl-3-methyl-6-methoxy-1,4-benzoquinone  (cytosol)

8. 2-Octaprenyl-3-methyl-6-methoxy-1,4-benzoquinone ,NADPH2:oxygen oxidoreductase, EC 1.14.13.-
   NADPH + O2 + H+ + 2-Octaprenyl-3-methyl-6-methoxy-1,4-benzoquinone => H2O + NADP + 2-Octaprenyl-3-methyl-5-hydroxy-6-methoxy-1,4-benzoquinone  (cytosol)

9. 3-demethylubiquinone-9 3-o-methyltransferase, EC 2.1.1.64
   S-Adenosyl-L-methionine + 2-Octaprenyl-3-methyl-5-hydroxy-6-methoxy-1,4-benzoquinone => S-Adenosyl-homocysteine + H+ + Ubiquinone-8  (cytosol)

10. chorismate pyruvate-lyase (4-hydroxybenzoate-forming), EC 4.1.3.40
   Chorismate => Pyruvate + 4-Hydroxybenzoate  (cytosol)

11. all-trans-octaprenyl-diphosphate:4-hydroxybenzoate 3-octaprenyltransferase, EC 2.5.1.-, 2.5.1.39
   4-Hydroxybenzoate + Farnesylfarnesylgeraniol => PPi + H+ + 3-Octaprenyl-4-hydroxybenzoate  (cytosol)

12. 3-octaprenyl-4-hydroxybenzoate carboxy-lyase, EC 4.1.1.-
   H+ + 3-Octaprenyl-4-hydroxybenzoate => CO2 + 2-Octaprenylphenol  (cytosol)

Subsystem: Ubiquinone and other terpenoid-quinone biosynthesis